Path2Models BMID000000142092: Naphthalene degradation
Organism: Haloquadratum walsbyi (strain DSM 16854 / JCM 12705 / C23)
2 reactions and 1 gene.
The model assigns no subsystems; reactions are grouped by the KEGG pathway of their KEGG reaction, so a group may be only a fragment of its pathway. Arrows are two-way because the pipeline did not curate directions.

- H(+) + NADH(2-) + 1-naphthaldehyde <=> (1-naphthyl)methanol + NAD(+) in the intracellular. 1-hydroxymethylnaphthalene:NAD+ oxidoreductase (EC 1.1.1.1), encoded by HQRW_RS13775 [Hqrw_4060].
- H(+) + NADH(2-) + 2-naphthaldehyde <=> (2-naphthyl)methanol + NAD(+) in the intracellular. (2-naphthyl)methanol:NAD+ oxidoreductase (EC 1.1.1.1, 1.1.1.90), encoded by HQRW_RS13775 [Hqrw_4060].